Pathway: Tyrosine metabolism - Riemerella anatipestifer RA-CH-2
KEGG pathway rae00350
Organism: Riemerella anatipestifer RA-CH-2 (Prokaryotes > Bacteria > Bacteroidota > Riemerella)
The steps and any description are KEGG's general ones. This genome's genes are matched to them by orthology.
Class: Metabolism > Amino acid metabolism

Tyrosine degradation, tyrosine => homogentisate (module M00044, partly present):
1. L-Tyrosine <=> 3-(4-Hydroxyphenyl)pyruvate. L-Tyrosine + 2-Oxoglutarate <=> 3-(4-Hydroxyphenyl)pyruvate + L-Glutamate (R00734, EC 2.6.1.1). Catalysed by aspartate aminotransferase: G148_0484, G148_0937, G148_1520.
2. 3-(4-Hydroxyphenyl)pyruvate => Homogentisate. 3-(4-Hydroxyphenyl)pyruvate + Oxygen <=> Homogentisate + CO2 (R02521, EC 1.13.11.27). Catalysed by 4-hydroxyphenylpyruvate dioxygenase: G148_0957.
3. Homogentisate => 4-Maleylacetoacetate. Homogentisate + Oxygen <=> 4-Maleylacetoacetate (R02519, EC 1.13.11.5). Catalysed by homogentisate 1,2-dioxygenase: G148_0003.
4. 4-Maleylacetoacetate => 4-Fumarylacetoacetate. Reaction R03181. No gene is listed for this step.
5. 4-Fumarylacetoacetate => Acetoacetate + Fumarate. Acetoacetate + Fumarate <=> 4-Fumarylacetoacetate + H2O (R01364, EC 3.7.1.2). Catalysed by fumarylacetoacetase: G148_0955.

Further reactions:
Succinate semialdehyde => Succinate. Succinate semialdehyde + NAD+ + H2O <=> Succinate + NADH + H+ (R00713, EC 1.2.1.16). Catalysed by succinate-semialdehyde dehydrogenase / glutarate-semialdehyde dehydrogenase: G148_0640.
Succinate semialdehyde => Succinate. Succinate semialdehyde + NADP+ + H2O <=> Succinate + NADPH + H+ (R00714, EC 1.2.1.16, 1.2.1.79). Catalysed by succinate-semialdehyde dehydrogenase / glutarate-semialdehyde dehydrogenase: G148_0640.

Compounds on the reference map, across all species:
Pyruvate; Succinate; L-Tyrosine; Fumarate; Phenol; Acetoacetate; Succinate semialdehyde; 3,4-Dihydroxy-L-phenylalanine; Tyramine; Hydroquinone; Homogentisate; L-Noradrenaline; 2,5-Dihydroxybenzoate; 4-Hydroxyphenylacetate; L-Adrenaline; 4-Coumarate; Dopaquinone; 4-Maleylacetoacetate; 3,5-Diiodo-L-tyrosine; 4-Fumarylacetoacetate; 3,4-Dihydroxyphenylacetate; 3-(4-Hydroxyphenyl)pyruvate; Maleic acid; L-Dopachrome; Thyroxine; Rosmarinate; Maleylpyruvate; Triiodothyronine; 3-Fumarylpyruvate; 3-Iodo-L-tyrosine; 2-Oxohept-3-enedioate; 4-Chlorophenylacetate; Dopamine; 4-Hydroxyphenylacetaldehyde; (R)-3-(4-Hydroxyphenyl)lactate; 3,4-Dihydroxyphenylacetaldehyde; 3-(3,4-Dihydroxyphenyl)pyruvate; 5-Carboxy-2-oxohept-3-enedioate; 5,6-Dihydroxyindole-2-carboxylate; 5-Carboxymethyl-2-hydroxymuconate; 3-Amino-3-(4-hydroxyphenyl)propanoate; 2-Hydroxy-5-carboxymethylmuconate semialdehyde; 4-(L-Alanin-3-yl)-2-hydroxy-cis,cis-muconate 6-semialdehyde; 5-(L-Alanin-3-yl)-2-hydroxy-cis,cis-muconate 6-semialdehyde; 4-Hydroxyphenylacetyl-CoA; 2-Hydroxy-3-(4-hydroxyphenyl)propenoate; 3,4-Dihydroxyphenylethyleneglycol; 3,4-Dihydroxymandelaldehyde; 5,6-Dihydroxyindole; Indole-5,6-quinone; 3,4-Dihydroxymandelate; 3-Methoxy-4-hydroxyphenylacetaldehyde; Homovanillate; 3-Methoxy-4-hydroxyphenylglycolaldehyde; 3-Methoxy-4-hydroxymandelate; Gentisate aldehyde; 3-Methoxytyramine; L-Metanephrine; L-Normetanephrine; 3-Hydroxyphenylacetate; 3-Methoxy-4-hydroxyphenylethyleneglycol; 4-Hydroxyphenylacetylglutamic acid; p-Hydroxyphenylacetylglycine; 2-Hydroxyhepta-2,4-dienedioate; 2-Carboxy-2,3-dihydro-5,6-dihydroxyindole; 4-Hydroxyphenylethanol; Salidroside; Stizolobate; Stizolobinate; 2,4-Dihydroxyhept-2-enedioate; 3,4-Dihydroxyphenylpropanoate; Cysteinyldopa; Phaeomelanin; Eumelanin; 5,6-Indolequinone-2-carboxylic acid; (R)-3-(3,4-Dihydroxyphenyl)lactate; Atromentin

Related pathways:
Citrate cycle (TCA cycle); Phenylalanine metabolism; Phenylalanine, tyrosine and tryptophan biosynthesis; Pyruvate metabolism; Butanoate metabolism
